# Propanoate metabolism - Escherichia coli LF82
KEGG pathway elf00640
Organism: Escherichia coli LF82 (Prokaryotes > Bacteria > Enterobacteria > Escherichia)
Genes are placed on KEGG's reference pathway by orthology. The organism may not use every step.
Class: Metabolism > Carbohydrate metabolism

Reactions:
Propenoyl-CoA <=> 3-Hydroxypropionyl-CoA. 3-Hydroxypropionyl-CoA <=> Propenoyl-CoA + H2O (R03045, EC 4.2.1.17). Catalysed by 3-hydroxyacyl-CoA dehydrogenase / enoyl-CoA hydratase / 3-hydroxybutyryl-CoA epimerase: fadJ (LF82_0619); 3-hydroxyacyl-CoA dehydrogenase / enoyl-CoA hydratase / 3-hydroxybutyryl-CoA epimerase / enoyl-CoA isomerase: fadB (LF82_0614).
(R)-Methylmalonyl-CoA <=> Succinyl-CoA (R00833, EC 5.4.99.2). Catalysed by methylmalonyl-CoA mutase: LF82_453.
Oxaloacetate + Propanoyl-CoA <=> 2-Methylcitrate. 2-Methylcitrate + CoA <=> Propanoyl-CoA + Oxaloacetate + H2O (R00931, EC 2.3.3.5). Catalysed by 2-methylcitrate synthase: prpC (LF82_1740).
2-Methylcitrate => (Z)-But-2-ene-1,2,3-tricarboxylate. 2-Methylcitrate <=> (Z)-But-2-ene-1,2,3-tricarboxylate + H2O (R04424, EC 4.2.1.79). Catalysed by 2-methylcitrate dehydratase: prpD (LF82_1741).
(Z)-But-2-ene-1,2,3-tricarboxylate <=> (2S,3R)-3-Hydroxybutane-1,2,3-tricarboxylate. (2S,3R)-3-Hydroxybutane-1,2,3-tricarboxylate <=> (Z)-But-2-ene-1,2,3-tricarboxylate + H2O (R04425, EC 4.2.1.99). Catalysed by aconitate hydratase 2 / 2-methylisocitrate dehydratase: acnB (LF82_0019).
(2S,3R)-3-Hydroxybutane-1,2,3-tricarboxylate <=> Succinate. (2S,3R)-3-Hydroxybutane-1,2,3-tricarboxylate <=> Pyruvate + Succinate (R00409, EC 4.1.3.30). Catalysed by methylisocitrate lyase: prpB (LF82_1739).
Propanoyl-CoA <=> Propionyladenylate. Propionyladenylate + CoA <=> AMP + Propanoyl-CoA (R00926, EC 6.2.1.1, 6.2.1.17). Catalysed by acetyl-CoA synthetase: acs (LF82_0030); propionyl-CoA synthetase: prpE (LF82_1742).
Propionyladenylate <=> Propanoate. ATP + Propanoate <=> Diphosphate + Propionyladenylate (R01354, EC 6.2.1.1, 6.2.1.17). Catalysed by acetyl-CoA synthetase: acs; propionyl-CoA synthetase: prpE.
Propanoyl phosphate <=> Propanoyl-CoA. Propanoyl-CoA + Orthophosphate <=> Propanoyl phosphate + CoA (R00921, EC 2.3.1.222, 2.3.1.8). Catalysed by phosphate acetyltransferase: pta (LF82_1763); phosphate propanoyltransferase: LF82_339.
2-Oxobutanoate <=> Propanoyl-CoA. 2-Oxobutanoate + CoA <=> Propanoyl-CoA + Formate (R06987, EC 2.3.1.54). Catalysed by formate C-acetyltransferase: tdcE (LF82_2234), pflB (LF82_1622).
Enzyme N6-(dihydrolipoyl)lysine => Enzyme N6-(lipoyl)lysine. Enzyme N6-(dihydrolipoyl)lysine + NAD+ <=> Enzyme N6-(lipoyl)lysine + NADH + H+ (R07618, EC 1.8.1.4). Catalysed by dihydrolipoyl dehydrogenase: LF82_642, lpd (LF82_1218).
Propanoate <=> Propanoyl-CoA. Acetyl-CoA + Propanoate <=> Acetate + Propanoyl-CoA (R00928, EC 2.8.3.1). Catalysed by propionate CoA-transferase: LF82_708.
Propanoate <=> Propanoyl phosphate. ATP + Propanoate <=> ADP + Propanoyl phosphate (R01353, EC 2.7.2.1, 2.7.2.15). Catalysed by acetate kinase: ackA (LF82_0017); propionate kinase: tdcD (LF82_2233).
Propenoyl-CoA => Propanoyl-CoA. Propanoyl-CoA + NADP+ <=> Propenoyl-CoA + NADPH + H+ (R00919, EC 1.3.1.-). Catalysed by acrylyl-CoA reductase (NADPH): yhdH (LF82_3262).
beta-Alanine <=> 3-Oxopropanoate. beta-Alanine + 2-Oxoglutarate <=> 3-Oxopropanoate + L-Glutamate (R00908, EC 2.6.1.19). Catalysed by 4-aminobutyrate aminotransferase / (S)-3-amino-2-methylpropionate transaminase / 5-aminovalerate transaminase: gabT (LF82_0784).
Acetyl-CoA => Malonyl-CoA. ATP + Acetyl-CoA + HCO3- <=> ADP + Orthophosphate + Malonyl-CoA (R00742, EC 6.4.1.2). Catalysed by acetyl-CoA carboxylase, biotin carboxylase subunit: accC (LF82_0010); acetyl-CoA carboxylase carboxyl transferase subunit alpha: accA (LF82_0008); acetyl-CoA carboxylase carboxyl transferase subunit beta: accD (LF82_0011); acetyl-CoA carboxylase biotin carboxyl carrier protein: accB (LF82_0009).
Succinate <=> Succinyl-CoA. ATP + Succinate + CoA <=> ADP + Orthophosphate + Succinyl-CoA (R00405, EC 6.2.1.5). Catalysed by succinyl-CoA synthetase alpha subunit: LF82_644, sucD (LF82_2198); succinyl-CoA synthetase beta subunit: LF82_643, sucC (LF82_2197).
2-Hydroxybutanoic acid <=> 2-Oxobutanoate. 2-Hydroxybutanoic acid + NAD+ <=> 2-Oxobutanoate + NADH + H+ (R01000, EC 1.1.1.27). Catalysed by L-lactate dehydrogenase: LF82_646.
Glycerone phosphate => Methylglyoxal. Glycerone phosphate <=> Methylglyoxal + Orthophosphate (R01016, EC 4.2.3.3). Catalysed by methylglyoxal synthase: mgsA (LF82_1342).
Methylglyoxal => Hydroxyacetone. Methylglyoxal + NADPH + H+ <=> Hydroxyacetone + NADP+ (R02528, EC 1.1.1.-). Catalysed by NADP-dependent alcohol dehydrogenase: yqhD (LF82_3660).
Hydroxyacetone => Propane-1,2-diol. Propane-1,2-diol + NAD+ <=> Hydroxyacetone + NADH + H+ (R10717, EC 1.1.1.6). Catalysed by glycerol dehydrogenase: gldA (LF82_0835), LF82_725.
Propane-1,2-diol <=> (S)-Lactaldehyde. Propane-1,2-diol + NAD+ <=> (S)-Lactaldehyde + NADH + H+ (R02257, EC 1.1.1.77). Catalysed by lactaldehyde reductase: fucO (LF82_0772).
Methylglyoxal => Hydroxyacetone. Methylglyoxal + NADH + H+ <=> Hydroxyacetone + NAD+ (R10718, EC 1.1.1.-). Catalysed by methylglyoxal reductase: ydjG (LF82_2893).
(S)-Lactaldehyde <=> Methylglyoxal. (S)-Lactaldehyde + NAD+ <=> Methylglyoxal + NADH + H+ (R10715, EC 1.1.1.6). Catalysed by glycerol dehydrogenase: gldA, LF82_725.
Propane-1,2-diol => Propanal. Propane-1,2-diol <=> Propanal + H2O (R02376, EC 4.2.1.28). Catalysed by propanediol dehydratase large subunit: LF82_332; propanediol dehydratase medium subunit: LF82_333; propanediol dehydratase small subunit: LF82_334.
Propanal => Propane-1-ol. Propane-1-ol + NAD+ <=> Propanal + NADH + H+ (R02377, EC 1.1.1.202). Catalysed by 1-propanol dehydrogenase: LF82_344.
Propanal => Propanoyl-CoA. Propanal + NAD+ + CoA <=> Propanoyl-CoA + NADH + H+ (R09097, EC 1.2.1.87). Catalysed by propionaldehyde dehydrogenase: LF82_343.
(S)-Lactate <=> Lactoyl-CoA. Lactoyl-CoA + Propanoate <=> (S)-Lactate + Propanoyl-CoA (R01449, EC 2.8.3.1). Catalysed by propionate CoA-transferase: LF82_708.

Modules complete in this genome:
Methylcitrate cycle (M00982)
